KBase model GCF_000019845.1: Glycerophospholipid metabolism
Organism: Beijerinckia indica subsp. indica ATCC 9039
92 reactions and 17 genes.
The model file names no subsystems; reactions are grouped by the subsystem or pathway that their identifiers have in BiGG, VMH, KEGG or MetaCyc, so a group may be only a fragment of its pathway.

1. Lysophospholipase L1 (2-acylglycerophosphoethanolamine, n-C16:1) (periplasm), EC 3.1.1.5
   H2O + 1-Acyl-sn-glycero-3-phosphoethanolamine hexadec-9-enoyl ⇌ H+ + Glycerophosphoethanolamine + hexadecenoate  (cytosol)
   Genes: BIND_RS18515

2. Lysophospholipase L2 (2-acylglycerophosphoethanolamine, n-C12:0), EC 3.1.1.5
   H2O + 2-Acyl-sn-glycero-3-phosphoethanolamine dodecanoyl ⇌ H+ + Glycerophosphoethanolamine + ddca  (cytosol)
   Genes: BIND_RS18515

3. Lysophospholipase L1 (2-acylglycerophosphoethanolamine, n-C18:1) (periplasm), EC 3.1.1.5
   H2O + L-2-Lysophosphatidylethanolamine ⇌ H+ + Glycerophosphoethanolamine + octadecenoate  (cytosol)
   Genes: BIND_RS18515

4. Lysophospholipase L2 (2-acylglycerophosphoethanolamine, n-C16:0), EC 3.1.1.5
   H2O + 2-Acyl-sn-glycero-3-phosphoethanolamine (n-C16:0) ⇌ H+ + Palmitate + Glycerophosphoethanolamine  (cytosol)
   Genes: BIND_RS18515

5. Lysophospholipase L1 (2-acylglycerophosphotidate, n-C16:0) (periplasm), EC 3.1.1.5
   H2O + 1-hexadecanoyl-sn-glycerol 3-phosphate ⇌ 2 H+ + Glycerol-3-phosphate + Palmitate  (cytosol)
   Genes: BIND_RS18515

6. Lysophospholipase L2 (2-acylglycerophosphotidate, n-C12:0), EC 3.1.1.5
   H2O + 2-dodecanoyl-sn-glycerol 3-phosphate ⇌ 2 H+ + Glycerol-3-phosphate + ddca  (cytosol)
   Genes: BIND_RS18515

7. Lysophospholipase L1 (2-acylglycerophosphotidate, n-C12:0) (periplasm), EC 3.1.1.5
   H2O + 1-dodecanoyl-sn-glycerol 3-phosphate ⇌ H+ + Glycerol-3-phosphate + ddca  (cytosol)
   Genes: BIND_RS18515

8. Lysophospholipase L2 (2-acylglycerophosphotidate, n-C18:1), EC 3.1.1.5
   H2O + 2-octadec-11-enoyl-sn-glycerol 3-phosphate ⇌ 2 H+ + Glycerol-3-phosphate + octadecenoate  (cytosol)
   Genes: BIND_RS18515

9. Lysophospholipase L1 (2-acylglycerophosphotidate, n-C18:1) (periplasm), EC 3.1.1.5
   H2O + 1-octadec-11-enoyl-sn-glycerol 3-phosphate ⇌ 2 H+ + Glycerol-3-phosphate + octadecenoate  (cytosol)
   Genes: BIND_RS18515

10. sn-Glycerol-3-phosphate:NADP+ 2-oxidoreductase, EC 1.1.1.94
   NADP + Glycerol-3-phosphate ⇌ NADPH + H+ + Glycerone-phosphate  (cytosol)
   Genes: BIND_RS16325
   KEGG R00844

11. sn-Glycerol-3-phosphate:NAD+ 2-oxidoreductase, EC 1.1.1.8, 1.1.1.94
   NAD + Glycerol-3-phosphate ⇌ NADH + H+ + Glycerone-phosphate  (cytosol)
   Genes: BIND_RS16325
   KEGG R00842

12. sn-Glycerol-3-phosphate:(acceptor) 2-oxidoreductase, EC 1.1.5.3, 1.1.99.5
   FAD + H+ + Glycerol-3-phosphate ⇌ Glycerone-phosphate + FADH2  (cytosol)
   Genes: BIND_RS01920
   KEGG R00848

13. glycerol-3-phosphate acyltransferase (C18:0), EC 2.3.1.15
   H+ + Glycerol-3-phosphate + Octadecanoyl-ACP → ACP + 1-octadecanoyl-sn-glycerol 3-phosphate  (cytosol)
   Genes: BIND_RS17355 and BIND_RS17150

14. Lysophospholipase L1 (2-acylglycerophosphotidate, n-C18:0) (periplasm), EC 3.1.1.5
   H2O + 1-octadecanoyl-sn-glycerol 3-phosphate ⇌ H+ + Glycerol-3-phosphate + ocdca  (cytosol)
   Genes: BIND_RS18515

15. Phosphatidylglycerol synthase (n-C16:0), EC 2.7.8.5
   Glycerol-3-phosphate + CDP-1,2-dihexadecanoylglycerol ⇌ CMP + Phosphatidylglycerophosphate dihexadecanoyl  (cytosol)
   Genes: BIND_RS08680 and BIND_RS06570

16. Phosphatidylglycerol synthase (n-C18:1), EC 2.7.8.5
   Glycerol-3-phosphate + CDP-1,2-dioctadec-11-enoylglycerol ⇌ CMP + Phosphatidylglycerophosphate dioctadec-11-enoyl  (cytosol)
   Genes: BIND_RS08680 and BIND_RS06570

17. Lysophospholipase L2 (2-acylglycerophosphotidate, n-C18:0), EC 3.1.1.5
   H2O + 2-octadecanoyl-sn-glycerol 3-phosphate ⇌ 2 H+ + Glycerol-3-phosphate + ocdca  (cytosol)
   Genes: BIND_RS18515

18. Lysophospholipase L2 (2-acylglycerophosphotidate, n-C16:1), EC 3.1.1.5
   H2O + 2-hexadec-9-enoyl-sn-glycerol 3-phosphate ⇌ 2 H+ + Glycerol-3-phosphate + hexadecenoate  (cytosol)
   Genes: BIND_RS18515

19. glycerol-3-phosphate acyltransferase (C12:0), EC 2.3.1.15
   Glycerol-3-phosphate + Dodecanoyl-ACP → ACP + 1-dodecanoyl-sn-glycerol 3-phosphate  (cytosol)
   Genes: BIND_RS17355 and BIND_RS17150

20. 1-tetradecanoyl-sn-glycerol 3-phosphate O-acyltransferase (n-C12:0), EC 2.3.1.51
   H+ + Dodecanoyl-ACP + 1-dodecanoyl-sn-glycerol 3-phosphate → ACP + 1,2-didodecanoyl-sn-glycerol 3-phosphate  (cytosol)
   Genes: BIND_RS18110 and BIND_RS18460 and BIND_RS04335

21. CDP-diacylglycerol synthetase (n-C12:0), EC 2.7.7.41
   CTP + 1,2-didodecanoyl-sn-glycerol 3-phosphate ⇌ PPi + H+ + CDP-1,2-didodecanoylglycerol  (cytosol)
   Genes: BIND_RS01515

22. Phosphatidylserine syntase (n-C12:0), EC 2.7.8.8
   L-Serine + CDP-1,2-didodecanoylglycerol → CMP + 2 H+ + phosphatidylserine didodecanoyl  (cytosol)
   Genes: BIND_RS08505

23. Phosphatidylserine decarboxylase (n-C12:0), EC 4.1.1.65
   2 H+ + phosphatidylserine didodecanoyl ⇌ CO2 + phosphatidylethanolamine didodecanoyl  (cytosol)
   Genes: BIND_RS08510

24. Phosphatidylglycerol synthase (n-C12:0), EC 2.7.8.5
   Glycerol-3-phosphate + CDP-1,2-didodecanoylglycerol ⇌ CMP + Phosphatidylglycerophosphate didodecanoyl  (cytosol)
   Genes: BIND_RS08680 and BIND_RS06570

25. Phosphatidylglycerol synthase (n-C18:0), EC 2.7.8.5
   Glycerol-3-phosphate + CDP-1,2-dioctadecanoylglycerol ⇌ CMP + Phosphatidylglycerophosphate dioctadecanoyl  (cytosol)
   Genes: BIND_RS08680 and BIND_RS06570

26. phosphatidylglycerol phosphate phosphatase (n-C18:0), EC 3.1.3.27
   H2O + Phosphatidylglycerophosphate dioctadecanoyl → Phosphate + H+ + Phosphatidylglycerol dioctadecanoyl  (cytosol)

27. Lysophospholipase L2 (2-acylglycerophosphotidate, n-C16:0), EC 3.1.1.5
   H2O + 2-hexadecanoyl-sn-glycerol 3-phosphate ⇌ 2 H+ + Glycerol-3-phosphate + Palmitate  (cytosol)
   Genes: BIND_RS18515

28. glycerol-3-phosphate acyltransferase (C14:0), EC 2.3.1.15
   Glycerol-3-phosphate + Myristoyl-ACP → ACP + 1-tetradecanoyl-sn-glycerol 3-phosphate  (cytosol)
   Genes: BIND_RS17355 and BIND_RS17150

29. 1-tetradecanoyl-sn-glycerol 3-phosphate O-acyltransferase (n-C14:0), EC 2.3.1.51
   H+ + Myristoyl-ACP + 1-tetradecanoyl-sn-glycerol 3-phosphate → ACP + 1,2-ditetradecanoyl-sn-glycerol 3-phosphate  (cytosol)
   Genes: BIND_RS18110 and BIND_RS18460 and BIND_RS04335

30. CDP-diacylglycerol synthetase (n-C14:0), EC 2.7.7.41
   CTP + 1,2-ditetradecanoyl-sn-glycerol 3-phosphate ⇌ PPi + H+ + CDP-1,2-ditetradecanoylglycerol  (cytosol)
   Genes: BIND_RS01515

31. Phosphatidylserine syntase (n-C14:0), EC 2.7.8.8
   L-Serine + CDP-1,2-ditetradecanoylglycerol → CMP + 2 H+ + phosphatidylserine ditetradecanoyl  (cytosol)
   Genes: BIND_RS08505

32. Phosphatidylserine decarboxylase (n-C14:0), EC 4.1.1.65
   2 H+ + phosphatidylserine ditetradecanoyl ⇌ CO2 + phosphatidylethanolamine ditetradecanoyl  (cytosol)
   Genes: BIND_RS08510

33. Phosphatidylglycerol synthase (n-C14:0), EC 2.7.8.5
   Glycerol-3-phosphate + CDP-1,2-ditetradecanoylglycerol ⇌ CMP + Phosphatidylglycerophosphate ditetradecanoyl  (cytosol)
   Genes: BIND_RS06570 and BIND_RS08680

34. Lysophospholipase L1 (2-acylglycerophosphotidate, n-C14:0) (periplasm), EC 3.1.1.5
   H2O + 1-tetradecanoyl-sn-glycerol 3-phosphate ⇌ H+ + Glycerol-3-phosphate + Myristic acid  (cytosol)
   Genes: BIND_RS18515

35. glycerol-3-phosphate acyltransferase (C18:1), EC 2.3.1.15
   2 H+ + Glycerol-3-phosphate + Octadecenoyl-ACP → ACP + 1-octadec-11-enoyl-sn-glycerol 3-phosphate  (cytosol)
   Genes: BIND_RS17355 and BIND_RS17150

36. 1-octadec-7-enoyl-sn-glycerol 3-phosphate O-acyltransferase (n-C18:1), EC 2.3.1.51
   H+ + Octadecenoyl-ACP + 1-octadec-11-enoyl-sn-glycerol 3-phosphate → ACP + 1,2-dioctadec-11-enoyl-sn-glycerol 3-phosphate  (cytosol)
   Genes: BIND_RS18110 and BIND_RS18460 and BIND_RS04335

37. CDP-diacylglycerol synthetase (n-C18:1), EC 2.7.7.41
   CTP + 1,2-dioctadec-11-enoyl-sn-glycerol 3-phosphate ⇌ PPi + H+ + CDP-1,2-dioctadec-11-enoylglycerol  (cytosol)
   Genes: BIND_RS01515

38. Phosphatidylserine syntase (n-C18:1), EC 2.7.8.8
   L-Serine + CDP-1,2-dioctadec-11-enoylglycerol → CMP + 2 H+ + phosphatidylserine dioctadec-11-enoyl  (cytosol)
   Genes: BIND_RS08505

39. Phosphatidylserine decarboxylase (n-C18:1), EC 4.1.1.65
   2 H+ + phosphatidylserine dioctadec-11-enoyl ⇌ CO2 + phosphatidylethanolamine dioctadec-11-enoyl  (cytosol)
   Genes: BIND_RS08510

40. Phosphatidylglycerol synthase (n-C14:1), EC 2.7.8.5
   Glycerol-3-phosphate + CDP-1,2-ditetradec-7-enoylglycerol ⇌ CMP + Phosphatidylglycerophosphate ditetradec-7-enoyl  (cytosol)
   Genes: BIND_RS06570 and BIND_RS08680

41. Lysophospholipase L2 (2-acylglycerophosphotidate, n-C14:0), EC 3.1.1.5
   H2O + 2-tetradecanoyl-sn-glycerol 3-phosphate ⇌ 2 H+ + Glycerol-3-phosphate + Myristic acid  (cytosol)
   Genes: BIND_RS18515

42. glycerol-3-phosphate acyltransferase (C14:1), EC 2.3.1.15
   2 H+ + Glycerol-3-phosphate + Tetradecenoyl-ACP → ACP + 1-tetradec-7-enoyl-sn-glycerol 3-phosphate  (cytosol)
   Genes: BIND_RS17355 and BIND_RS17150

43. Lysophospholipase L1 (2-acylglycerophosphotidate, n-C14:1) (periplasm), EC 3.1.1.5
   H2O + 1-tetradec-7-enoyl-sn-glycerol 3-phosphate → 2 H+ + Glycerol-3-phosphate + tetradecenoate  (cytosol)
   Genes: BIND_RS18515

44. glycerol-3-phosphate acyltransferase (C16:1), EC 2.3.1.15
   2 H+ + Glycerol-3-phosphate + Hexadecenoyl-ACP → ACP + 1-hexadec-9-enoyl-sn-glycerol 3-phosphate  (cytosol)
   Genes: BIND_RS17355 and BIND_RS17150

45. 1-hexadec-7-enoyl-sn-glycerol 3-phosphate O-acyltransferase (n-C16:1), EC 2.3.1.51
   H+ + Hexadecenoyl-ACP + 1-hexadec-9-enoyl-sn-glycerol 3-phosphate → ACP + 1,2-dihexadec-9-enoyl-sn-glycerol 3-phosphate  (cytosol)
   Genes: BIND_RS18110 and BIND_RS18460 and BIND_RS04335

46. CDP-diacylglycerol synthetase (n-C16:1), EC 2.7.7.41
   CTP + 1,2-dihexadec-9-enoyl-sn-glycerol 3-phosphate ⇌ PPi + H+ + CDP-1,2-dihexadec-9-enoylglycerol  (cytosol)
   Genes: BIND_RS01515

47. Phosphatidylserine syntase (n-C16:1), EC 2.7.8.8
   L-Serine + CDP-1,2-dihexadec-9-enoylglycerol → CMP + 2 H+ + phosphatidylserine dihexadec-9-enoyl  (cytosol)
   Genes: BIND_RS08505

48. Phosphatidylserine decarboxylase (n-C16:1), EC 4.1.1.65
   2 H+ + phosphatidylserine dihexadec-9-enoyl ⇌ CO2 + phosphatidylethanolamine dihexadec-9enoyl  (cytosol)
   Genes: BIND_RS08510

49. Phosphatidylglycerol synthase (n-C16:1), EC 2.7.8.5
   Glycerol-3-phosphate + CDP-1,2-dihexadec-9-enoylglycerol ⇌ CMP + Phosphatidylglycerophosphate dihexadec-9-enoyl  (cytosol)
   Genes: BIND_RS08680 and BIND_RS06570

50. Lysophospholipase L1 (2-acylglycerophosphotidate, n-C16:1) (periplasm), EC 3.1.1.5
   H2O + 1-hexadec-9-enoyl-sn-glycerol 3-phosphate ⇌ 2 H+ + Glycerol-3-phosphate + hexadecenoate  (cytosol)
   Genes: BIND_RS18515

51. glycerol-3-phosphate acyltransferase (C16:0), EC 2.3.1.15
   2 H+ + Glycerol-3-phosphate + Palmitoyl-ACP → ACP + 1-hexadecanoyl-sn-glycerol 3-phosphate  (cytosol)
   Genes: BIND_RS17355 and BIND_RS17150

52. 1-hexadecanoyl-sn-glycerol 3-phosphate O-acyltransferase (n-C16:0), EC 2.3.1.51
   H+ + Palmitoyl-ACP + 1-hexadecanoyl-sn-glycerol 3-phosphate → ACP + 1,2-dihexadecanoyl-sn-glycerol 3-phosphate  (cytosol)
   Genes: BIND_RS18110 and BIND_RS18460 and BIND_RS04335

53. CDP-diacylglycerol synthetase (n-C16:0), EC 2.7.7.41
   CTP + 1,2-dihexadecanoyl-sn-glycerol 3-phosphate ⇌ PPi + H+ + CDP-1,2-dihexadecanoylglycerol  (cytosol)
   Genes: BIND_RS01515

54. Phosphatidylserine syntase (n-C16:0), EC 2.7.8.8
   L-Serine + CDP-1,2-dihexadecanoylglycerol → CMP + 2 H+ + phosphatidylserine dihexadecanoyl  (cytosol)
   Genes: BIND_RS08505

55. Phosphatidylserine decarboxylase (n-C16:0), EC 4.1.1.65
   2 H+ + phosphatidylserine dihexadecanoyl ⇌ CO2 + phosphatidylethanolamine dihexadecanoyl  (cytosol)
   Genes: BIND_RS08510

56. Lysophospholipase L1 (2-acylglycerophosphoglycerol, n-C16:1) (periplasm), EC 3.1.1.5
   H2O + 1-Acyl-sn-glycero-3-phosphoglycerol hexadec-9-enoyl ⇌ H+ + Glycerophosphoglycerol + hexadecenoate  (cytosol)
   Genes: BIND_RS18515

57. Glycerophosphodiester phosphodiesterase (Glycerophosphoglycerol), EC 3.1.4.46
   H2O + Glycerophosphoglycerol → H+ + Glycerol-3-phosphate + Glycerol  (cytosol)
   Genes: BIND_RS14855 and BIND_RS09085

58. Lysophospholipase L2 (2-acylglycerophosphoglycerol, n-C12:0), EC 3.1.1.5
   H2O + 2-Acyl-sn-glycero-3-phosphoglycerol dodecanoyl ⇌ H+ + ddca + Glycerophosphoglycerol  (cytosol)
   Genes: BIND_RS18515

59. Lysophospholipase L1 (2-acylglycerophosphoethanolamine, n-C12:0) (periplasm), EC 3.1.1.5
   H2O + 1-Acyl-sn-glycero-3-phosphoethanolamine dodecanoyl ⇌ H+ + Glycerophosphoethanolamine + ddca  (cytosol)
   Genes: BIND_RS18515

60. Lysophospholipase L2 (2-acylglycerophosphoethanolamine, n-C18:1), EC 3.1.1.5
   H2O + 2-Acyl-sn-glycero-3-phosphoethanolamine octadec-11-enoyl ⇌ H+ + Glycerophosphoethanolamine + octadecenoate  (cytosol)
   Genes: BIND_RS18515

61. Lysophospholipase L2 (2-acylglycerophosphoethanolamine, n-C14:0), EC 3.1.1.5
   H2O + 2-Acyl-sn-glycero-3-phosphoethanolamine tetradecanoyl ⇌ H+ + Glycerophosphoethanolamine + Myristic acid  (cytosol)
   Genes: BIND_RS18515

62. Lysophospholipase L2 (2-acylglycerophosphoethanolamine, n-C18:0), EC 3.1.1.5
   H2O + 2-Acyl-sn-glycero-3-phosphoethanolamine (n-C18:0) ⇌ H+ + Glycerophosphoethanolamine + ocdca  (cytosol)
   Genes: BIND_RS18515

63. Lysophospholipase L1 (2-acylglycerophosphoethanolamine, n-C14:0) (periplasm), EC 3.1.1.5
   H2O + 1-Acyl-sn-glycero-3-phosphoethanolamine tetradecanoyl ⇌ H+ + Glycerophosphoethanolamine + Myristic acid  (cytosol)
   Genes: BIND_RS18515

64. sn-Glycero-3-phosphoethanolamine glycerophosphohydrolase, EC 3.1.4.2, 3.1.4.46
   H2O + Glycerophosphoethanolamine → H+ + Glycerol-3-phosphate + Aminoethanol  (cytosol)
   Genes: BIND_RS14855 and BIND_RS09085
   KEGG R01470

65. ethanolamine ammonia-lyase (acetaldehyde-forming), EC 4.3.1.7
   Aminoethanol → NH3 + Acetaldehyde  (cytosol)
   Genes: BIND_RS00325 or BIND_RS00330
   KEGG R00749

66. Lysophospholipase L1 (2-acylglycerophosphoethanolamine, n-C16:0) (periplasm), EC 3.1.1.5
   H2O + 1-Acyl-sn-glycero-3-phosphoethanolamine hexadecanoyl ⇌ H+ + Palmitate + Glycerophosphoethanolamine  (cytosol)
   Genes: BIND_RS18515

67. Lysophospholipase L1 (2-acylglycerophosphoglycerol, n-C16:0) (periplasm), EC 3.1.1.5
   H2O + 1-Acyl-sn-glycero-3-phosphoglycerol hexadecanoyl ⇌ H+ + Palmitate + Glycerophosphoglycerol  (cytosol)
   Genes: BIND_RS18515

68. Lysophospholipase L2 (2-acylglycerophosphoglycerol, n-C16:0), EC 3.1.1.5
   H2O + 2-Acyl-sn-glycero-3-phosphoglycerol hexadecanoyl ⇌ H+ + Palmitate + Glycerophosphoglycerol  (cytosol)
   Genes: BIND_RS18515

69. Lysophospholipase L1 (2-acylglycerophosphoglycerol, n-C18:0) (periplasm), EC 3.1.1.5
   H2O + 1-Acyl-sn-glycero-3-phosphoglycerol octadecanoyl ⇌ H+ + ocdca + Glycerophosphoglycerol  (cytosol)
   Genes: BIND_RS18515

70. Lysophospholipase L2 (2-acylglycerophosphoglycerol, n-C18:0), EC 3.1.1.5
   H2O + 2-Acyl-sn-glycero-3-phosphoglycerol octadecanoyl ⇌ H+ + ocdca + Glycerophosphoglycerol  (cytosol)
   Genes: BIND_RS18515

71. Lysophospholipase L1 (2-acylglycerophosphoglycerol, n-C14:1) (periplasm), EC 3.1.1.5
   H2O + 1-Acyl-sn-glycero-3-phosphoglycerol tetradec-7-enoyl ⇌ H+ + Glycerophosphoglycerol + tetradecenoate  (cytosol)
   Genes: BIND_RS18515

72. Lysophospholipase L2 (2-acylglycerophosphoglycerol, n-C14:0), EC 3.1.1.5
   H2O + 2-Acyl-sn-glycero-3-phosphoglycerol tetradecanoyl ⇌ H+ + Glycerophosphoglycerol + Myristic acid  (cytosol)
   Genes: BIND_RS18515

73. Lysophospholipase L2 (2-acylglycerophosphoglycerol, n-C18:1), EC 3.1.1.5
   H2O + 2-Acyl-sn-glycero-3-phosphoglycerol octadec-11-enoyl ⇌ H+ + Glycerophosphoglycerol + octadecenoate  (cytosol)
   Genes: BIND_RS18515

74. Lysophospholipase L1 (2-acylglycerophosphoglycerol, n-C12:0) (periplasm), EC 3.1.1.5
   H2O + 1-Acyl-sn-glycero-3-phosphoglycerol dodecanoyl ⇌ H+ + ddca + Glycerophosphoglycerol  (cytosol)
   Genes: BIND_RS18515

75. Lysophospholipase L1 (2-acylglycerophosphoglycerol, n-C14:0) (periplasm), EC 3.1.1.5
   H2O + 1-Acyl-sn-glycero-3-phosphoglycerol tetradecanoyl ⇌ H+ + Glycerophosphoglycerol + Myristic acid  (cytosol)
   Genes: BIND_RS18515

76. Lysophospholipase L1 (2-acylglycerophosphoglycerol, n-C18:1) (periplasm), EC 3.1.1.5
   H2O + 1-Acyl-sn-glycero-3-phosphoglycerol octadec-11-enoyl ⇌ H+ + Glycerophosphoglycerol + octadecenoate  (cytosol)
   Genes: BIND_RS18515

77. Lysophospholipase L2 (2-acylglycerophosphoglycerol, n-C16:1), EC 3.1.1.5
   H2O + 2-Acyl-sn-glycero-3-phosphoglycerol hexadec-9-enoyl ⇌ H+ + Glycerophosphoglycerol + hexadecenoate  (cytosol)
   Genes: BIND_RS18515

78. Lysophospholipase L2 (2-acylglycerophosphoethanolamine, n-C16:1), EC 3.1.1.5
   H2O + 2-Acyl-sn-glycero-3-phosphoethanolamine hexadec-9-enoyl ⇌ H+ + Glycerophosphoethanolamine + hexadecenoate  (cytosol)
   Genes: BIND_RS18515

79. Lysophospholipase L1 (2-acylglycerophosphoethanolamine, n-C14:1) (periplasm), EC 3.1.1.5
   H2O + 1-Acyl-sn-glycero-3-phosphoethanolamine tetradec-7-enoyl ⇌ H+ + Glycerophosphoethanolamine + tetradecenoate  (cytosol)
   Genes: BIND_RS18515

80. 1-tetradec-7-enoyl-sn-glycerol 3-phosphate O-acyltransferase (n-C14:1), EC 2.3.1.51
   H+ + Tetradecenoyl-ACP + 1-tetradec-7-enoyl-sn-glycerol 3-phosphate → ACP + 1,2-ditetradec-7-enoyl-sn-glycerol 3-phosphate  (cytosol)
   Genes: BIND_RS18110 and BIND_RS18460 and BIND_RS04335

81. CDP-diacylglycerol synthetase (n-C14:1), EC 2.7.7.41
   CTP + 1,2-ditetradec-7-enoyl-sn-glycerol 3-phosphate ⇌ PPi + H+ + CDP-1,2-ditetradec-7-enoylglycerol  (cytosol)
   Genes: BIND_RS01515

82. Phosphatidylserine syntase (n-C14:1), EC 2.7.8.8
   L-Serine + CDP-1,2-ditetradec-7-enoylglycerol → CMP + 2 H+ + phosphatidylserine ditetradec-7-enoyl  (cytosol)
   Genes: BIND_RS08505

83. Phosphatidylserine decarboxylase (n-C14:1), EC 4.1.1.65
   2 H+ + phosphatidylserine ditetradec-7-enoyl ⇌ CO2 + phosphatidylethanolamine ditetradec-7-enoyl  (cytosol)
   Genes: BIND_RS08510

84. 1-octadecanoyl-sn-glycerol 3-phosphate O-acyltransferase (n-C18:0), EC 2.3.1.51
   2 H+ + Octadecanoyl-ACP + 1-octadecanoyl-sn-glycerol 3-phosphate → ACP + 1,2-dioctadecanoyl-sn-glycerol 3-phosphate  (cytosol)
   Genes: BIND_RS18110 and BIND_RS18460 and BIND_RS04335

85. CDP-diacylglycerol synthetase (n-C18:0), EC 2.7.7.41
   CTP + 1,2-dioctadecanoyl-sn-glycerol 3-phosphate ⇌ PPi + H+ + CDP-1,2-dioctadecanoylglycerol  (cytosol)
   Genes: BIND_RS01515

86. Phosphatidylserine syntase (n-C18:0), EC 2.7.8.8
   L-Serine + CDP-1,2-dioctadecanoylglycerol → CMP + 2 H+ + phosphatidylserine dioctadecanoyl  (cytosol)
   Genes: BIND_RS08505

87. Phosphatidylserine decarboxylase (n-C18:0), EC 4.1.1.65
   2 H+ + phosphatidylserine dioctadecanoyl ⇌ CO2 + phosphatidylethanolamine dioctadecanoyl  (cytosol)
   Genes: BIND_RS08510

88. sn-Glycero-3-phosphocholine glycerophosphohydrolase, EC 3.1.4.2, 3.1.4.46
   H2O + Glycerophosphocholine → H+ + Glycerol-3-phosphate + Choline  (cytosol)
   Genes: BIND_RS14855 and BIND_RS09085
   KEGG R01030

89. Lysophospholipase L2 (2-acylglycerophosphoglycerol, n-C14:1), EC 3.1.1.5
   H2O + 2-Acyl-sn-glycero-3-phosphoglycerol tetradec-7-enoyl → H+ + Glycerophosphoglycerol + tetradecenoate  (cytosol)
   Genes: BIND_RS18515

90. Lysophospholipase L2 (2-acylglycerophosphoethanolamine, n-C14:1), EC 3.1.1.5
   H2O + 2-Acyl-sn-glycero-3-phosphoethanolamine tetradec-7-enoyl → H+ + Glycerophosphoethanolamine + tetradecenoate  (cytosol)
   Genes: BIND_RS18515

91. Lysophospholipase L1 (2-acylglycerophosphoethanolamine, n-C18:0) (periplasm), EC 3.1.1.5
   H2O + H+ + L-2-Lysophosphatidylethanolamine → Glycerophosphoethanolamine + ocdca  (cytosol)
   Genes: BIND_RS18515

92. Lysophospholipase L2 (2-acylglycerophosphotidate, n-C14:1), EC 3.1.1.5
   H2O + 2-tetradec-7-enoyl-sn-glycerol 3-phosphate → 2 H+ + Glycerol-3-phosphate + tetradecenoate  (cytosol)
   Genes: BIND_RS18515

Genes: BIND_RS18515, BIND_RS18110, BIND_RS18460, BIND_RS04335, BIND_RS00325, BIND_RS00330, BIND_RS01515, BIND_RS08505, BIND_RS14855, BIND_RS09085, BIND_RS08510, BIND_RS16325, BIND_RS17355, BIND_RS17150, BIND_RS08680, BIND_RS06570, BIND_RS01920